adlupulone and adhumulone biosynthesis in Acutalibacter muris
Subsystem of KB18 (AGStecher/OMM12-Resource), a genome-scale metabolic model of Acutalibacter muris. It holds 3 reactions and 1 gene.

reaction | equation | compartment | EC | gene rule | PMID
Acetate:CoA ligase (AMP-forming) | ATP + CoA + Acetate -> H+ + AMP + PPi + Acetyl-CoA | cytosol | 6.2.1.1 | QQR32056_1 | -
ATP:acetate adenylyltransferase | ATP + Acetate -> PPi + Acetyl adenylate | cytosol | 6.2.1.1 | QQR32056_1 | -
acetyl adenylate:CoA acetyltransferase | CoA + Acetyl adenylate -> H+ + AMP + Acetyl-CoA | cytosol | 6.2.1.1 | QQR32056_1 | -